Pathway: Streptomycin biosynthesis - Pedobacter sp. WC2423
KEGG pathway pedo00521
Organism: Pedobacter sp. WC2423 (Prokaryotes > Bacteria > Bacteroidota > Pedobacter)
Derived from the reference map by orthology, which does not show that the pathway is active here.
Only part of this genome's gene assignments is listed here.
Class: Metabolism > Biosynthesis of other secondary metabolites

Streptomycin is an aminocyclitol-aminoglycoside antibiotic produced by Streptomyces griseus. Streptomycin consists of aminocyclitol (streptidine), 6-deoxyhexose (streptose), and N-methyl-L-glucosamine moieties, which are formed by independent biosynthetic pathways. All of the moieties are derived from D-glucose. The streptidine moiety is synthesized via myo-inositol, which is then oxidized at C-1 and transaminated to give scyllo-inosamine. After phosphorylation, the compound is transamidinated by arginine. The same procedure is repeated at the C-3 position. The streptose moiety is made from D-glucose via a dTDP-glucose pathway. The exact biosynthetic route for the N-methyl-L-glucosamine moiety is unknown, though the biosynthetic gene cluster have been proposed.

## dTDP-L-Rha biosynthesis, Glc-1P => dTDP-L-Rha (module M00793, complete in this genome)
1. D-Glucose 1-phosphate => dTDP-glucose. dTTP + D-Glucose 1-phosphate <=> Diphosphate + dTDP-glucose (R02328, EC 2.7.7.24). Catalysed by glucose-1-phosphate thymidylyltransferase: rfbA (AB3G38_01475), rfbA (AB3G38_15295).
2. dTDP-glucose => dTDP-4-oxo-6-deoxy-D-glucose. Reaction R06513.
3. dTDP-4-oxo-6-deoxy-D-glucose <=> dTDP-4-dehydro-beta-L-rhamnose (R06514, EC 5.1.3.13). Catalysed by dTDP-4-dehydrorhamnose 3,5-epimerase: rfbC (AB3G38_18425).
4. dTDP-4-dehydro-beta-L-rhamnose => dTDP-L-rhamnose. Reaction R02777.

## Further reactions
* D-Glucose 6-phosphate <=> 1D-myo-Inositol 3-phosphate (R07324, EC 5.5.1.4). Catalysed by myo-inositol-1-phosphate synthase: AB3G38_08585.

## Modules complete in this genome
* dTDP-L-Rha biosynthesis, Glc-1P => dTDP-L-Rha (M00793)
